A KEGG organism pathway
Organism: Mycoplasmoides genitalium M6282 (Prokaryotes > Bacteria > Mycoplasmatota > Mycoplasmoides)
Projected from a reference pathway through KEGG orthologs, so not all of it need apply to this organism.

## Reaction sequence 1 (genes listed for only part of it)
1) beta-D-Glucose 6-phosphate => D-Glucono-1,5-lactone 6-phosphate. Reaction R02736 or R10907. No gene is listed for this step.
2) D-Glucono-1,5-lactone 6-phosphate => 6-Phospho-D-gluconate. Reaction R02035. No gene is listed for this step.
3) 6-Phospho-D-gluconate => D-Ribulose 5-phosphate. Reaction R01528 or R10221. No gene is listed for this step.
4) D-Ribulose 5-phosphate <=> D-Xylulose 5-phosphate (R01529, EC 5.1.3.1). Catalysed by ribulose-phosphate 3-epimerase: CM3_00690.
5) From the product of step 3: D-Ribulose 5-phosphate <=> D-Ribose 5-phosphate. D-Ribose 5-phosphate <=> D-Ribulose 5-phosphate (R01056, EC 5.3.1.6). Catalysed by ribose 5-phosphate isomerase B: CM3_02495.
6) D-Ribose 5-phosphate + D-Xylulose 5-phosphate <=> Sedoheptulose 7-phosphate + D-Glyceraldehyde 3-phosphate. Sedoheptulose 7-phosphate + D-Glyceraldehyde 3-phosphate <=> D-Ribose 5-phosphate + D-Xylulose 5-phosphate (R01641, EC 2.2.1.1). Catalysed by transketolase: CM3_00385.
7) Sedoheptulose 7-phosphate + D-Glyceraldehyde 3-phosphate <=> D-Erythrose 4-phosphate + D-Fructose 6-phosphate. Reaction R08575. No gene is listed for this step.
8) D-Erythrose 4-phosphate + D-Xylulose 5-phosphate <=> D-Fructose 6-phosphate + D-Glyceraldehyde 3-phosphate. D-Fructose 6-phosphate + D-Glyceraldehyde 3-phosphate <=> D-Erythrose 4-phosphate + D-Xylulose 5-phosphate (R01067, EC 2.2.1.1). Catalysed by transketolase: CM3_00385.
9) D-Fructose 6-phosphate <=> alpha-D-Glucose 6-phosphate. alpha-D-Glucose 6-phosphate <=> D-Fructose 6-phosphate (R13199, EC 5.3.1.9). Catalysed by glucose-6-phosphate isomerase: CM3_00685.
10) alpha-D-Glucose 6-phosphate <=> beta-D-Glucose 6-phosphate (R02739, EC 5.3.1.9). Catalysed by glucose-6-phosphate isomerase: CM3_00685.

## Reaction sequence 2 (genes listed for only part of it)
1) D-Ribulose 5-phosphate + Formaldehyde <=> D-arabino-Hex-3-ulose 6-phosphate. Reaction R05338. No gene is listed for this step.
2) D-arabino-Hex-3-ulose 6-phosphate <=> D-Fructose 6-phosphate. Reaction R05339. No gene is listed for this step.
3) D-Fructose 6-phosphate => D-Fructose 1,6-bisphosphate. ATP + D-Fructose 6-phosphate <=> ADP + D-Fructose 1,6-bisphosphate (R00756, EC 2.7.1.11). Catalysed by 6-phosphofructokinase 1: CM3_01360.
4) D-Fructose 1,6-bisphosphate <=> D-Glyceraldehyde 3-phosphate. D-Fructose 1,6-bisphosphate <=> Glycerone phosphate + D-Glyceraldehyde 3-phosphate (R01068, EC 4.1.2.13). Catalysed by fructose-bisphosphate aldolase, class II: CM3_00120.

## Further reactions
D-Ribose 5-phosphate <=> 5-Phospho-alpha-D-ribose 1-diphosphate. ATP + D-Ribose 5-phosphate <=> AMP + 5-Phospho-alpha-D-ribose 1-diphosphate (R01049, EC 2.7.6.1). Catalysed by ribose-phosphate pyrophosphokinase: CM3_00335.
alpha-D-Glucose 6-phosphate <=> beta-D-Fructose 6-phosphate (R02740, EC 5.3.1.9). Catalysed by glucose-6-phosphate isomerase: CM3_00685.
2-Deoxy-D-ribose 5-phosphate <=> D-Glyceraldehyde 3-phosphate. 2-Deoxy-D-ribose 5-phosphate <=> D-Glyceraldehyde 3-phosphate + Acetaldehyde (R01066, EC 4.1.2.4). Catalysed by deoxyribose-phosphate aldolase: CM3_00285.

Name of this pathway: Pentose phosphate pathway - Mycoplasmoides genitalium M6282
KEGG pathway mgq00030
Class: Metabolism > Carbohydrate metabolism

The pentose phosphate pathway is a process of glucose turnover that produces NADPH as reducing equivalents and pentoses as essential parts of nucleotides. There are two different phases in the pathway. One is irreversible oxidative phase in which glucose-6P is converted to ribulose-5P by oxidative decarboxylation, and NADPH is generated. The other is reversible non-oxidative phase in which phosphorylated sugars are interconverted to generate xylulose-5P, ribulose-5P, and ribose-5P. Phosphoribosyl pyrophosphate (PRPP) formed from ribose-5P is an activated compound used in the biosynthesis of histidine and purine/pyrimidine nucleotides. This pathway map also shows the Entner-Doudoroff pathway where 6-P-gluconate is dehydrated and then cleaved into pyruvate and glyceraldehyde-3P.

## Modules complete in this genome
PRPP biosynthesis, ribose-5P => PRPP (M00005)
